One subsystem of iAF1260 (SysBioChalmers/nomenclature-toolbox), a genome-scale metabolic model of Escherichia coli str. K-12 substr. MG1655: 13 reactions and 16 genes.

1. 4-(2-Aminoethyl)-1,2-benzenediol:oxygen oxidoreductase(deaminating)(flavin-containing), EC 1.4.3.21, 1.4.3.4, 1.4.9.2
   Dopamine + H2O + O2 → 3,4-Dihydroxyphenylacetaldehyde + Hydrogen peroxide + Ammonium  (periplasm)
   Genes: tynA [b1386]

2. Allantoinase, EC 3.5.2.5
   Allantoin + H2O → Allantoate + H+  (cytosol)
   Genes: allB [b0512]

3. Cyanate aminohydrolase, EC 4.2.1.104
   Cyanate + 3 H+ + Bicarbonate → 2 CO2 + Ammonium  (cytosol)
   Genes: cynS [b0340]

4. NADH:flavorubredoxin oxidoreductase, EC 1.7.1.14
   H+ + NADH + 2 Nitric oxide → H2O + Nitrous oxide + NAD+  (cytosol)
   Genes: norW [b2711] and norV [b2710]

5. Nitrate reductase (Ubiquinol-8)
   Nitrate [periplasm] + Ubiquinol-8 [cytosol] → H2O [periplasm] + Nitrite [periplasm] + Ubiquinone-8 [cytosol]
   Genes: (napB [b2203] and napA [b2206]) and napC [b2202] and napG [b2205] and napH [b2204]

6. Nitrite Reductase (Ubiquinole-8, periplasm)
   2 H+ [periplasm] + Nitrite [periplasm] + 3 Ubiquinol-8 [cytosol] → 2 H2O [periplasm] + Ammonium [periplasm] + 3 Ubiquinone-8 [cytosol]
   Genes: nrfA [b4070] and nrfD [b4073] and nrfB [b4071] and nrfC [b4072]

7. Nitrite Reductase (Menaquinole-8, periplasm)
   2 H+ [periplasm] + 3 Menaquinol 8 [cytosol] + Nitrite [periplasm] → 2 H2O [periplasm] + 3 Menaquinone 8 [cytosol] + Ammonium [periplasm]
   Genes: nrfA [b4070] and nrfD [b4073] and nrfB [b4071] and nrfC [b4072]

8. Nitrate reductase (Menaquinol-8) (periplasm), EC 1.7.99.4
   Menaquinol 8 [cytosol] + Nitrate [periplasm] → H2O [periplasm] + Menaquinone 8 [cytosol] + Nitrite [periplasm]
   Genes: napC [b2202] and (napB [b2203] and napA [b2206])

9. Nitric oxide dioxygenase, EC 1.14.12.17
   NADH + 2 Nitric oxide + 2 O2 → H+ + NAD+ + 2 Nitrate  (cytosol)
   Genes: hmp [b2552]

10. Nitric oxide dioxygenase, EC 1.14.12.17
   NADPH + 2 Nitric oxide + 2 O2 → H+ + NADP+ + 2 Nitrate  (cytosol)
   Genes: hmp [b2552]

11. Phenethylamine oxidase, EC 1.4.3.21, 1.4.3.22, 1.4.3.4
   H2O + O2 + Phenethylamine → Hydrogen peroxide + Ammonium + Phenylacetaldehyde  (periplasm)
   Genes: tynA [b1386]

12. Tyramine:oxygen oxidoreductase(deaminating)(flavin-containing) (periplasm), EC 1.4.3.21, 1.4.3.22, 1.4.3.4
   H2O + O2 + Tyramine → 4-Hydroxyphenylacetaldehyde + Hydrogen peroxide + Ammonium  (periplasm)
   Genes: tynA [b1386]

13. Ureidoglycolate hydrolase, EC 3.5.1.116, 3.5.3.19
   H2O + 2 H+ + (-)-Ureidoglycolate → CO2 + Glyoxylate + 2 Ammonium  (cytosol)
   Genes: allA [b0505]

Subsystem: Nitrogen Metabolism